2702.153 (emmamglass/bacterialvaginosis_interactions): Terpenoid backbone biosynthesis
Organism: Gardnerella vaginalis
9 reactions and 7 genes.
The model file names no subsystems; reactions are grouped by the subsystem or pathway that their identifiers have in BiGG, VMH, KEGG or MetaCyc, so a group may be only a fragment of its pathway.
Gene identifiers with a prefix, such as tfr:BR63_04245, appear to be sequence matches in KEGG and can belong to other species.

- 1-Hydroxy-2-methyl-2-butenyl 4-diphosphate + NADH + H+ -> DMAPP + H2O + NAD in the cytosol. (E)-4-hydroxy-3-methylbut-2-en-1-yl diphosphate reductase (EC 1.17.1.2), encoded by tfr:BR63_04245.
- Isopentenyldiphosphate <-> DMAPP in the cytosol. Isopentenylpyrophosphate Isomerase (EC 5.3.3.2), encoded by gva:HMPREF0424_0314.
- Isopentenyldiphosphate + DMAPP -> PPi + H+ + Geranyldiphosphate in the cytosol. (2E,6E)-farnesyl diphosphate synthetase (EC 2.5.1.1), encoded by gva:HMPREF0424_0690.
- Geranyldiphosphate + Isopentenyldiphosphate -> Farnesyldiphosphate + PPi + H+ in the cytosol. (2E,6E)-farnesyl diphosphate synthase (EC 2.5.1.10), encoded by gva:HMPREF0424_0690.
- Isopentenyldiphosphate + Farnesyldiphosphate -> Geranylgeranyl diphosphate + PPi + H+ in the cytosol. Trans,Trans-Farnesyl-Diphosphate:Isopentenyl-Diphosphate Farnesyltranstransferase (EC 2.5.1.29), encoded by gva:HMPREF0424_0690.
- NADPH + H+ + 1-Hydroxy-2-methyl-2-butenyl 4-diphosphate -> Isopentenyldiphosphate + H2O + NADP in the cytosol. (E)-4-hydroxy-3-methylbut-2-en-1-yl diphosphate reductase (EC 1.17.1.2), encoded by tfr:BR63_04245.
- trans,trans,cis-Geranylgeranyl diphosphate + 7 Isopentenyldiphosphate -> 7 PPi + 7 H+ + Bactoprenyl diphosphate in the cytosol. Di-Trans,Poly-Cis-Decaprenyl-Diphosphate:Isopentenyl-Diphosphate (EC 2.5.1.31), encoded by gvg:HMPREF0421_20508 or bka:AH68_07665.
- 5-diphosphomevalonate + ATP -> Isopentenyldiphosphate + ADP + Phosphate + CO2 in the cytosol. Atp:(R)-5-Diphosphomevalonate Carboxy-Lyase (Adding Atp; Isopentenyl-Diphosphate-Forming) (EC 4.1.1.33), encoded by gva:HMPREF0424_0313.
- Mevalonic acid + 2 NAD + CoA <-> 2 NADH + 2 H+ + HMG-CoA in the cytosol. Hydroxymethylglutaryl-Coa Reductase (EC 1.1.1.88), encoded by gva:HMPREF0424_0360.